One subsystem of Lactobacillus_plantarum_WCFS1_SEED_model (yw595/SEED), a genome-scale metabolic model of Lactiplantibacillus plantarum WCFS1: 4 reactions and 5 genes.

1. dTTP:alpha-D-glucose-1-phosphate thymidylyltransferase, EC 2.7.7.33
   Glucose-1-phosphate + TTP <-> PPi + dTDPglucose  (cytosol)
   Genes: peg.986

2. dTDPglucose 4,6-hydro-lyase, EC 4.2.1.46
   dTDPglucose -> H2O + dTDP-4-oxo-6-deoxy-D-glucose  (cytosol)
   Genes: (peg.1753) or (peg.989)

3. dTDP-4-dehydro-6-deoxy-D-glucose 3,5-epimerase, EC 5.1.3.13
   dTDP-4-oxo-6-deoxy-D-glucose <-> dTDP-4-oxo-L-rhamnose  (cytosol)
   Genes: peg.988

4. dTDP-6-deoxy-L-mannose:NADP+ 4-oxidoreductase, EC 1.1.1.133
   NADP + dTDP-rhamnose <-> NADPH + H+ + dTDP-4-oxo-L-rhamnose  (cytosol)
   Genes: peg.990

Genes: peg.986, peg.988, peg.1753, peg.989, peg.990

Subsystem: dTDP-rhamnose synthesis